One subsystem of halo_keggmodel_40 (Halo-GEM), a genome-scale metabolic model of an organism that the file does not name: 21 reactions and 27 genes.

1. Acetyl-CoA:acetyl-CoA C-acetyltransferase, EC 2.3.1.9
   2 Acetyl-CoA <-> CoA + Acetoacetyl-CoA  (system)
   Genes: g2299 or g3280 or g3298 or g2206
   Note: Included by getKEGGModelFromOrganism (using HMMs)

2. (S)-3-Hydroxybutanoyl-CoA:NAD+ oxidoreductase, EC 1.1.1.35
   NAD+ + (S)-3-Hydroxybutanoyl-CoA <-> NADH + H+ + Acetoacetyl-CoA  (system)
   Genes: g2964 or g3307 or g2965 or g1729 or g1628
   Note: Included by getKEGGModelFromOrganism (using HMMs)

3. 2-oxoadipate dehydrogenase complex, EC 1.2.4.2, 1.8.1.4, 2.3.1.61
   NAD+ + CoA + 2-Oxoadipate -> NADH + CO2 + H+ + Glutaryl-CoA  (system)
   Genes: g3031
   Note: Included by getKEGGModelFromOrganism (using HMMs)

4. glutaryl-CoA:electron-transfer flavoprotein 2,3-oxidoreductase (decarboxylating), EC 1.3.8.6
   Glutaryl-CoA + Electron-transferring flavoprotein <-> CO2 + Crotonoyl-CoA + Reduced electron-transferring flavoprotein  (system)
   Genes: g2671
   Note: Included by getKEGGModelFromOrganism (using HMMs)

5. (S)-3-hydroxybutanoyl-CoA hydro-lyase, EC 4.2.1.17
   (S)-3-Hydroxybutanoyl-CoA <-> H2O + Crotonoyl-CoA  (system)
   Genes: g2964 or g3307 or g2965 or g1729 or g1628 or g0244 or g2509 or g1178
   Note: Included by getKEGGModelFromOrganism (using HMMs)

6. N-Formyl-L-kynurenine amidohydrolase, EC 3.5.1.9
   H2O + L-Formylkynurenine <-> Formate + L-Kynurenine  (system)
   Genes: g2382
   Note: Included by getKEGGModelFromOrganism (using HMMs)

7. L-Kynurenine hydrolase, EC 3.7.1.3
   H2O + L-Kynurenine <-> L-Alanine + Anthranilate  (system)
   Genes: g2381
   Note: Included by getKEGGModelFromOrganism (using HMMs)

8. 3-Hydroxy-L-kynurenine hydrolase, EC 3.7.1.3
   H2O + 3-Hydroxy-L-kynurenine <-> L-Alanine + 3-Hydroxyanthranilate  (system)
   Genes: g2381
   Note: Included by getKEGGModelFromOrganism (using HMMs)

9. 3-Hydroxyanthranilate:oxygen 3,4-oxidoreductase (decyclizing), EC 1.13.11.6
   Oxygen + 3-Hydroxyanthranilate <-> 2-Amino-3-carboxymuconate semialdehyde  (system)
   Genes: g2375
   Note: Included by getKEGGModelFromOrganism (using HMMs)

10. 2-Amino-3-carboxymuconate semialdehyde carboxy-lyase, EC 4.1.1.45
   2-Amino-3-carboxymuconate semialdehyde <-> CO2 + 2-Aminomuconate semialdehyde  (system)
   Genes: g2376
   Note: Included by getKEGGModelFromOrganism (using HMMs)

11. 2-Aminomuconate semialdehyde:NAD+ 6-oxidoreductase, EC 1.2.1.32
   H2O + NAD+ + 2-Aminomuconate semialdehyde <-> NADH + H+ + 2-Aminomuconate  (system)
   Genes: g2369
   Note: Included by getKEGGModelFromOrganism (using HMMs)

12. 2-aminomuconate aminohydrolase, EC 3.5.99.5
   H2O + 2-Aminomuconate -> Ammonia + gamma-Oxalocrotonate  (system)
   Genes: g2374
   Note: Included by getKEGGModelFromOrganism (using HMMs)

13. Hydorogen-peroxide:hydrogen-peroxide oxidoreductase, EC 1.11.1.6, 1.11.1.21
   4 Oxygen + 2 3-Hydroxyanthranilate -> 2 Hydrogen peroxide + 2 H+ + 2 O2.- + Cinnavalininate  (system)
   Genes: g3018 or g1535
   Note: Included by getKEGGModelFromOrganism (using HMMs)

14. Indole-3-acetaldehyde:NAD+ oxidoreductase, EC 1.2.1.3
   H2O + NAD+ + Indole-3-acetaldehyde <-> NADH + H+ + Indole-3-acetate  (system)
   Genes: g1006
   Note: Included by getKEGGModelFromOrganism (using HMMs)

15. indole-3-pyruvate,NADPH:oxygen oxidoreductase (1-hydroxylating, decarboxylating), EC 1.14.13.168
   NADPH + Oxygen + H+ + Indolepyruvate <-> H2O + NADP+ + CO2 + Indole-3-acetate  (system)
   Genes: g3530
   Note: Included by getKEGGModelFromOrganism (using HMMs)

16. Indole-3-acetamide amidohydrolase, EC 3.5.1.4, 3.5.1.-
   H2O + (Indol-3-yl)acetamide -> Ammonia + Indole-3-acetate  (system)
   Genes: g0482 or g3866
   Note: Included by getKEGGModelFromOrganism (using HMMs)

17. substrate,reduced-flaboprotein:oxygen oxidoreductase (RH-hydroxylating or -epoxidizing), EC 1.14.14.1
   Oxygen + Melatonin + [Reduced NADPH---hemoprotein reductase] -> H2O + [Oxidized NADPH---hemoprotein reductase] + 6-Hydroxymelatonin  (system)
   Genes: g2410
   Note: Included by getKEGGModelFromOrganism (using HMMs)

18. Formylkynurenine hydrolase, EC 3.7.1.3
   H2O + L-Formylkynurenine -> L-Alanine + Formylanthranilate  (system)
   Genes: g2381
   Note: Included by getKEGGModelFromOrganism (using HMMs)

19. N-Formylanthranilate amidohydrolase, EC 3.5.1.9
   H2O + Formylanthranilate -> Formate + Anthranilate  (system)
   Genes: g2382
   Note: Included by getKEGGModelFromOrganism (using HMMs)

20. 5-Hydroxyindoleacetaldehyde:NAD+ oxidoreductase, EC 1.2.1.3
   H2O + NAD+ + 5-Hydroxyindoleacetaldehyde <-> NADH + H+ + 5-Hydroxyindoleacetate  (system)
   Genes: g1006
   Note: Included by getKEGGModelFromOrganism (using HMMs)

21. Aryl-formylamine amidohydrolase, EC 3.5.1.9
   H2O + 5-Hydroxy-N-formylkynurenine -> Formate + 5-Hydroxykynurenine  (system)
   Genes: g2382
   Note: Included by getKEGGModelFromOrganism (using HMMs)

Genes: g2299, g3280, g3298, g2206, g2381, g2382, g3031, g2964, g3307, g2965, g1729, g1628, g2671, g2375, g3018, g1535, g1006, g0244, g2509, g1178, g0482, g3866, g2410, g2374, g2369, g2376, g3530

Subsystem: Tryptophan metabolism